One subsystem of 100 (emmaatlls/git_repository_emma), a genome-scale metabolic model of an organism or community that the file does not name: 6 reactions and 13 genes.
The model file names no subsystems; reactions are grouped by the subsystem or pathway that their identifiers have in BiGG, VMH, KEGG or MetaCyc, so a group may be only a fragment of its pathway.

reaction | equation | compartment | EC | gene rule | PMID
Methylglyoxal synthase | Dihydroxyacetone phosphate => Methylglyoxal + Phosphate | cytosol | 4.2.3.3 | DNMBOK_02620 or DNMBOK_03966 (can also be spontaneous) | -
Aldose reductase (methylglyoxal) | H+ + Methylglyoxal + Nicotinamide adenine dinucleotide phosphate - reduced => Acetol cytosol + Nicotinamide adenine dinucleotide phosphate | cytosol | 1.1.1.- | DNMBOK_00226 or DNMBOK_00351 or DNMBOK_04773 or DNMBOK_04785 or DNMBOK_05063 | -
Glyoxalase III | H2O + Methylglyoxal => H+ + D-Lactate | cytosol | 4.2.1.130 | DNMBOK_00274 | -
L-Lactaldehyde:NADP+ 1-oxidoreductase | H+ + Methylglyoxal + Nicotinamide adenine dinucleotide phosphate - reduced => L-Lactaldehyde + Nicotinamide adenine dinucleotide phosphate | cytosol | 1.1.1.283, 1.2.1.49 | DNMBOK_04777 | -
Lactoylglutathione lyase | Reduced glutathione + Methylglyoxal => (R)-S-Lactoylglutathione | cytosol | 4.4.1.5 | DNMBOK_02576 or DNMBOK_04409 or DNMBOK_04736 | -
Hydroxyacylglutathione hydrolase | H2O + (R)-S-Lactoylglutathione => Reduced glutathione + H+ + D-Lactate | cytosol | 3.1.2.6 | DNMBOK_02576 or DNMBOK_04366 | -

Subsystem: Methylglyoxal Metabolism